One subsystem of Model Exported from COBRA Toolbox (emilpaulitz/PCM), a genome-scale metabolic model of an organism or community that the file does not name: 5926 reactions and 125 genes (part 109 of 223).

reaction | equation | compartment | EC | gene rule | PMID
photosystem II | 2 H2O, water [chloroplast] + 4 H+, proton [chloroplast] + 4 Photon [chloroplast] + 2 Plastoquinone-9 [chloroplast] + 0.00847227 prot_G00024 [chloroplast] + 0.00585607 prot_G00137 [chloroplast] + 0.00852701 prot_G00232 [chloroplast] + 0.0043989 prot_G00284 [chloroplast] + 0.00411388 prot_G00503 [chloroplast] + 0.00354605 prot_G00579 [chloroplast] + 0.0105973 prot_G00800 [chloroplast] + 0.00334461 prot_G00816 [chloroplast] + 0.00721216 prot_G01079 [chloroplast] + 0.0106965 prot_G01588 [chloroplast] + 0.0170967 prot_G01601 [chloroplast] + 0.0033811 prot_G01722 [chloroplast] + 0.014829 prot_G01779 [chloroplast] + 0.0144323 prot_P56761 [chloroplast] + 0.00342562 prot_P56779 [chloroplast] + 0.00150243 prot_P56781 [chloroplast] + 0.0025454 prot_P56782 [chloroplast] + 0.00239724 prot_P56790 [chloroplast] + 0.00163125 prot_P60129 [chloroplast] + 0.00139477 prot_P61839 [chloroplast] + 0.00161446 prot_P62095 [chloroplast] + 0.00152104 prot_P62100 [chloroplast] + 0.00138054 prot_P62109 [chloroplast] + 0.00172321 prot_P62113 [chloroplast] => O2, oxygen [chloroplast] + 4 H+, proton [thylakoidLumen] + 2 Plastoquinol-9 [chloroplast] | several | 1.10.3.9 | ATTanz_1_CG10360 and ATTanz_1_CG10430 and ATTanz_1_CG11030 and ATTanz_1_CG11460 and ATTanz_1_1G15490 and ATTanz_1_1G42390 and ATTanz_1_1G59910 and ATTanz_1_1G70640 and ATTanz_1_2G14190 and ATTanz_1_2G29960 and ATTanz_1_3G30260 and ATTanz_1_3G46540 and ATTanz_1_4G28350 and AtCg00070 and AtCg00080 and AtCg00220 and AtCg00270 and AtCg00300 and AtCg00550 and AtCg00560 and AtCg00570 and AtCg00580 and AtCg00690 and AtCg00700 | -
photosystem II | 2 H2O, water [chloroplast] + 4 H+, proton [chloroplast] + 4 Photon [chloroplast] + 2 Plastoquinone-9 [chloroplast] + 0.00847227 prot_G00024 [chloroplast] + 0.00585607 prot_G00137 [chloroplast] + 0.00852701 prot_G00232 [chloroplast] + 0.0043989 prot_G00284 [chloroplast] + 0.00411388 prot_G00503 [chloroplast] + 0.00354605 prot_G00579 [chloroplast] + 0.0105973 prot_G00800 [chloroplast] + 0.00334461 prot_G00816 [chloroplast] + 0.00721216 prot_G01079 [chloroplast] + 0.0118793 prot_G01589 [chloroplast] + 0.0033811 prot_G01636 [chloroplast] + 0.0266649 prot_G01696 [chloroplast] + 0.0167511 prot_G01767 [chloroplast] + 0.0144323 prot_P56761 [chloroplast] + 0.00342562 prot_P56779 [chloroplast] + 0.00150243 prot_P56781 [chloroplast] + 0.0025454 prot_P56782 [chloroplast] + 0.00239724 prot_P56790 [chloroplast] + 0.00163125 prot_P60129 [chloroplast] + 0.00139477 prot_P61839 [chloroplast] + 0.00161446 prot_P62095 [chloroplast] + 0.00152104 prot_P62100 [chloroplast] + 0.00138054 prot_P62109 [chloroplast] + 0.00172321 prot_P62113 [chloroplast] => O2, oxygen [chloroplast] + 4 H+, proton [thylakoidLumen] + 2 Plastoquinol-9 [chloroplast] | several | 1.10.3.9 | ATTanz_1_CG10300 and ATTanz_1_CG10590 and ATTanz_1_CG11040 and ATTanz_1_CG11350 and ATTanz_1_1G15490 and ATTanz_1_1G42390 and ATTanz_1_1G59910 and ATTanz_1_1G70640 and ATTanz_1_2G14190 and ATTanz_1_2G29960 and ATTanz_1_3G30260 and ATTanz_1_3G46540 and ATTanz_1_4G28350 and AtCg00070 and AtCg00080 and AtCg00220 and AtCg00270 and AtCg00300 and AtCg00550 and AtCg00560 and AtCg00570 and AtCg00580 and AtCg00690 and AtCg00700 | -
photosystem II | 2 H2O, water [chloroplast] + 4 H+, proton [chloroplast] + 4 Photon [chloroplast] + 2 Plastoquinone-9 [chloroplast] + 0.00847227 prot_G00024 [chloroplast] + 0.00585607 prot_G00137 [chloroplast] + 0.00852701 prot_G00232 [chloroplast] + 0.0043989 prot_G00284 [chloroplast] + 0.00411388 prot_G00503 [chloroplast] + 0.00354605 prot_G00579 [chloroplast] + 0.0105973 prot_G00800 [chloroplast] + 0.00334461 prot_G00816 [chloroplast] + 0.00721216 prot_G01079 [chloroplast] + 0.0118793 prot_G01589 [chloroplast] + 0.0170967 prot_G01601 [chloroplast] + 0.0266649 prot_G01696 [chloroplast] + 0.0033811 prot_G01765 [chloroplast] + 0.0144323 prot_P56761 [chloroplast] + 0.00342562 prot_P56779 [chloroplast] + 0.00150243 prot_P56781 [chloroplast] + 0.0025454 prot_P56782 [chloroplast] + 0.00239724 prot_P56790 [chloroplast] + 0.00163125 prot_P60129 [chloroplast] + 0.00139477 prot_P61839 [chloroplast] + 0.00161446 prot_P62095 [chloroplast] + 0.00152104 prot_P62100 [chloroplast] + 0.00138054 prot_P62109 [chloroplast] + 0.00172321 prot_P62113 [chloroplast] => O2, oxygen [chloroplast] + 4 H+, proton [thylakoidLumen] + 2 Plastoquinol-9 [chloroplast] | several | 1.10.3.9 | ATTanz_1_CG10300 and ATTanz_1_CG10590 and ATTanz_1_CG11030 and ATTanz_1_CG11360 and ATTanz_1_1G15490 and ATTanz_1_1G42390 and ATTanz_1_1G59910 and ATTanz_1_1G70640 and ATTanz_1_2G14190 and ATTanz_1_2G29960 and ATTanz_1_3G30260 and ATTanz_1_3G46540 and ATTanz_1_4G28350 and AtCg00070 and AtCg00080 and AtCg00220 and AtCg00270 and AtCg00300 and AtCg00550 and AtCg00560 and AtCg00570 and AtCg00580 and AtCg00690 and AtCg00700 | -
photosystem II | 2 H2O, water [chloroplast] + 4 H+, proton [chloroplast] + 4 Photon [chloroplast] + 2 Plastoquinone-9 [chloroplast] + 0.00847227 prot_G00024 [chloroplast] + 0.00585607 prot_G00137 [chloroplast] + 0.00852701 prot_G00232 [chloroplast] + 0.0043989 prot_G00284 [chloroplast] + 0.00411388 prot_G00503 [chloroplast] + 0.00354605 prot_G00579 [chloroplast] + 0.0105973 prot_G00800 [chloroplast] + 0.00334461 prot_G00816 [chloroplast] + 0.00721216 prot_G01079 [chloroplast] + 0.0033811 prot_G01568 [chloroplast] + 0.0118793 prot_G01589 [chloroplast] + 0.0266649 prot_G01696 [chloroplast] + 0.0170967 prot_G01731 [chloroplast] + 0.0144323 prot_P56761 [chloroplast] + 0.00342562 prot_P56779 [chloroplast] + 0.00150243 prot_P56781 [chloroplast] + 0.0025454 prot_P56782 [chloroplast] + 0.00239724 prot_P56790 [chloroplast] + 0.00163125 prot_P60129 [chloroplast] + 0.00139477 prot_P61839 [chloroplast] + 0.00161446 prot_P62095 [chloroplast] + 0.00152104 prot_P62100 [chloroplast] + 0.00138054 prot_P62109 [chloroplast] + 0.00172321 prot_P62113 [chloroplast] => O2, oxygen [chloroplast] + 4 H+, proton [thylakoidLumen] + 2 Plastoquinol-9 [chloroplast] | several | 1.10.3.9 | ATTanz_1_CG10300 and ATTanz_1_CG10590 and ATTanz_1_CG10940 and ATTanz_1_CG11450 and ATTanz_1_1G15490 and ATTanz_1_1G42390 and ATTanz_1_1G59910 and ATTanz_1_1G70640 and ATTanz_1_2G14190 and ATTanz_1_2G29960 and ATTanz_1_3G30260 and ATTanz_1_3G46540 and ATTanz_1_4G28350 and AtCg00070 and AtCg00080 and AtCg00220 and AtCg00270 and AtCg00300 and AtCg00550 and AtCg00560 and AtCg00570 and AtCg00580 and AtCg00690 and AtCg00700 | -
photosystem II | 2 H2O, water [chloroplast] + 4 H+, proton [chloroplast] + 4 Photon [chloroplast] + 2 Plastoquinone-9 [chloroplast] + 0.00847227 prot_G00024 [chloroplast] + 0.00585607 prot_G00137 [chloroplast] + 0.00852701 prot_G00232 [chloroplast] + 0.0043989 prot_G00284 [chloroplast] + 0.00411388 prot_G00503 [chloroplast] + 0.00354605 prot_G00579 [chloroplast] + 0.0105973 prot_G00800 [chloroplast] + 0.00334461 prot_G00816 [chloroplast] + 0.00721216 prot_G01079 [chloroplast] + 0.0118793 prot_G01589 [chloroplast] + 0.0170967 prot_G01639 [chloroplast] + 0.0266649 prot_G01696 [chloroplast] + 0.0033811 prot_G01722 [chloroplast] + 0.0144323 prot_P56761 [chloroplast] + 0.00342562 prot_P56779 [chloroplast] + 0.00150243 prot_P56781 [chloroplast] + 0.0025454 prot_P56782 [chloroplast] + 0.00239724 prot_P56790 [chloroplast] + 0.00163125 prot_P60129 [chloroplast] + 0.00139477 prot_P61839 [chloroplast] + 0.00161446 prot_P62095 [chloroplast] + 0.00152104 prot_P62100 [chloroplast] + 0.00138054 prot_P62109 [chloroplast] + 0.00172321 prot_P62113 [chloroplast] => O2, oxygen [chloroplast] + 4 H+, proton [thylakoidLumen] + 2 Plastoquinol-9 [chloroplast] | several | 1.10.3.9 | ATTanz_1_CG10300 and ATTanz_1_CG10590 and ATTanz_1_CG10930 and ATTanz_1_CG11460 and ATTanz_1_1G15490 and ATTanz_1_1G42390 and ATTanz_1_1G59910 and ATTanz_1_1G70640 and ATTanz_1_2G14190 and ATTanz_1_2G29960 and ATTanz_1_3G30260 and ATTanz_1_3G46540 and ATTanz_1_4G28350 and AtCg00070 and AtCg00080 and AtCg00220 and AtCg00270 and AtCg00300 and AtCg00550 and AtCg00560 and AtCg00570 and AtCg00580 and AtCg00690 and AtCg00700 | -
photosystem II | 2 H2O, water [chloroplast] + 4 H+, proton [chloroplast] + 4 Photon [chloroplast] + 2 Plastoquinone-9 [chloroplast] + 0.00847227 prot_G00024 [chloroplast] + 0.00585607 prot_G00137 [chloroplast] + 0.00852701 prot_G00232 [chloroplast] + 0.0043989 prot_G00284 [chloroplast] + 0.00411388 prot_G00503 [chloroplast] + 0.00354605 prot_G00579 [chloroplast] + 0.0105973 prot_G00800 [chloroplast] + 0.00334461 prot_G00816 [chloroplast] + 0.00721216 prot_G01079 [chloroplast] + 0.0170967 prot_G01639 [chloroplast] + 0.0033811 prot_G01684 [chloroplast] + 0.0266649 prot_G01696 [chloroplast] + 0.0118793 prot_G01706 [chloroplast] + 0.0144323 prot_P56761 [chloroplast] + 0.00342562 prot_P56779 [chloroplast] + 0.00150243 prot_P56781 [chloroplast] + 0.0025454 prot_P56782 [chloroplast] + 0.00239724 prot_P56790 [chloroplast] + 0.00163125 prot_P60129 [chloroplast] + 0.00139477 prot_P61839 [chloroplast] + 0.00161446 prot_P62095 [chloroplast] + 0.00152104 prot_P62100 [chloroplast] + 0.00138054 prot_P62109 [chloroplast] + 0.00172321 prot_P62113 [chloroplast] => O2, oxygen [chloroplast] + 4 H+, proton [thylakoidLumen] + 2 Plastoquinol-9 [chloroplast] | several | 1.10.3.9 | ATTanz_1_CG10190 and ATTanz_1_CG10590 and ATTanz_1_CG10930 and ATTanz_1_CG11570 and ATTanz_1_1G15490 and ATTanz_1_1G42390 and ATTanz_1_1G59910 and ATTanz_1_1G70640 and ATTanz_1_2G14190 and ATTanz_1_2G29960 and ATTanz_1_3G30260 and ATTanz_1_3G46540 and ATTanz_1_4G28350 and AtCg00070 and AtCg00080 and AtCg00220 and AtCg00270 and AtCg00300 and AtCg00550 and AtCg00560 and AtCg00570 and AtCg00580 and AtCg00690 and AtCg00700 | -
photosystem II | 2 H2O, water [chloroplast] + 4 H+, proton [chloroplast] + 4 Photon [chloroplast] + 2 Plastoquinone-9 [chloroplast] + 0.00847227 prot_G00024 [chloroplast] + 0.00585607 prot_G00137 [chloroplast] + 0.00852701 prot_G00232 [chloroplast] + 0.0043989 prot_G00284 [chloroplast] + 0.00411388 prot_G00503 [chloroplast] + 0.00354605 prot_G00579 [chloroplast] + 0.0105973 prot_G00800 [chloroplast] + 0.00334461 prot_G00816 [chloroplast] + 0.00721216 prot_G01079 [chloroplast] + 0.0118793 prot_G01726 [chloroplast] + 0.0170967 prot_G01731 [chloroplast] + 0.0033811 prot_G01765 [chloroplast] + 0.014829 prot_G01779 [chloroplast] + 0.0144323 prot_P56761 [chloroplast] + 0.00342562 prot_P56779 [chloroplast] + 0.00150243 prot_P56781 [chloroplast] + 0.0025454 prot_P56782 [chloroplast] + 0.00239724 prot_P56790 [chloroplast] + 0.00163125 prot_P60129 [chloroplast] + 0.00139477 prot_P61839 [chloroplast] + 0.00161446 prot_P62095 [chloroplast] + 0.00152104 prot_P62100 [chloroplast] + 0.00138054 prot_P62109 [chloroplast] + 0.00172321 prot_P62113 [chloroplast] => O2, oxygen [chloroplast] + 4 H+, proton [thylakoidLumen] + 2 Plastoquinol-9 [chloroplast] | several | 1.10.3.9 | ATTanz_1_CG10040 and ATTanz_1_CG10430 and ATTanz_1_CG11360 and ATTanz_1_CG11450 and ATTanz_1_1G15490 and ATTanz_1_1G42390 and ATTanz_1_1G59910 and ATTanz_1_1G70640 and ATTanz_1_2G14190 and ATTanz_1_2G29960 and ATTanz_1_3G30260 and ATTanz_1_3G46540 and ATTanz_1_4G28350 and AtCg00070 and AtCg00080 and AtCg00220 and AtCg00270 and AtCg00300 and AtCg00550 and AtCg00560 and AtCg00570 and AtCg00580 and AtCg00690 and AtCg00700 | -
photosystem II | 2 H2O, water [chloroplast] + 4 H+, proton [chloroplast] + 4 Photon [chloroplast] + 2 Plastoquinone-9 [chloroplast] + 0.00847227 prot_G00024 [chloroplast] + 0.00585607 prot_G00137 [chloroplast] + 0.00852701 prot_G00232 [chloroplast] + 0.0043989 prot_G00284 [chloroplast] + 0.00411388 prot_G00503 [chloroplast] + 0.00354605 prot_G00579 [chloroplast] + 0.0105973 prot_G00800 [chloroplast] + 0.00334461 prot_G00816 [chloroplast] + 0.00721216 prot_G01079 [chloroplast] + 0.0033811 prot_G01722 [chloroplast] + 0.0118793 prot_G01726 [chloroplast] + 0.0167511 prot_G01767 [chloroplast] + 0.014829 prot_G01779 [chloroplast] + 0.0144323 prot_P56761 [chloroplast] + 0.00342562 prot_P56779 [chloroplast] + 0.00150243 prot_P56781 [chloroplast] + 0.0025454 prot_P56782 [chloroplast] + 0.00239724 prot_P56790 [chloroplast] + 0.00163125 prot_P60129 [chloroplast] + 0.00139477 prot_P61839 [chloroplast] + 0.00161446 prot_P62095 [chloroplast] + 0.00152104 prot_P62100 [chloroplast] + 0.00138054 prot_P62109 [chloroplast] + 0.00172321 prot_P62113 [chloroplast] => O2, oxygen [chloroplast] + 4 H+, proton [thylakoidLumen] + 2 Plastoquinol-9 [chloroplast] | several | 1.10.3.9 | ATTanz_1_CG10040 and ATTanz_1_CG10430 and ATTanz_1_CG11350 and ATTanz_1_CG11460 and ATTanz_1_1G15490 and ATTanz_1_1G42390 and ATTanz_1_1G59910 and ATTanz_1_1G70640 and ATTanz_1_2G14190 and ATTanz_1_2G29960 and ATTanz_1_3G30260 and ATTanz_1_3G46540 and ATTanz_1_4G28350 and AtCg00070 and AtCg00080 and AtCg00220 and AtCg00270 and AtCg00300 and AtCg00550 and AtCg00560 and AtCg00570 and AtCg00580 and AtCg00690 and AtCg00700 | -
photosystem II | 2 H2O, water [chloroplast] + 4 H+, proton [chloroplast] + 4 Photon [chloroplast] + 2 Plastoquinone-9 [chloroplast] + 0.00847227 prot_G00024 [chloroplast] + 0.00585607 prot_G00137 [chloroplast] + 0.00852701 prot_G00232 [chloroplast] + 0.0043989 prot_G00284 [chloroplast] + 0.00411388 prot_G00503 [chloroplast] + 0.00354605 prot_G00579 [chloroplast] + 0.00334461 prot_G00816 [chloroplast] + 0.00721216 prot_G01079 [chloroplast] + 0.0106338 prot_G01365 [chloroplast] + 0.0106965 prot_G01588 [chloroplast] + 0.0170967 prot_G01601 [chloroplast] + 0.0033811 prot_G01684 [chloroplast] + 0.0266649 prot_G01696 [chloroplast] + 0.0144323 prot_P56761 [chloroplast] + 0.00342562 prot_P56779 [chloroplast] + 0.00150243 prot_P56781 [chloroplast] + 0.0025454 prot_P56782 [chloroplast] + 0.00239724 prot_P56790 [chloroplast] + 0.00163125 prot_P60129 [chloroplast] + 0.00139477 prot_P61839 [chloroplast] + 0.00161446 prot_P62095 [chloroplast] + 0.00152104 prot_P62100 [chloroplast] + 0.00138054 prot_P62109 [chloroplast] + 0.00172321 prot_P62113 [chloroplast] => O2, oxygen [chloroplast] + 4 H+, proton [thylakoidLumen] + 2 Plastoquinol-9 [chloroplast] | several | 1.10.3.9 | ATTanz_1_CG10360 and ATTanz_1_CG10590 and ATTanz_1_CG11030 and ATTanz_1_CG11570 and ATTanz_1_1G15490 and ATTanz_1_1G42390 and ATTanz_1_1G59910 and ATTanz_1_1G70640 and ATTanz_1_2G14190 and ATTanz_1_2G29960 and ATTanz_1_3G30260 and ATTanz_1_4G28350 and ATTanz_1_5G66040 and AtCg00070 and AtCg00080 and AtCg00220 and AtCg00270 and AtCg00300 and AtCg00550 and AtCg00560 and AtCg00570 and AtCg00580 and AtCg00690 and AtCg00700 | -
photosystem II | 2 H2O, water [chloroplast] + 4 H+, proton [chloroplast] + 4 Photon [chloroplast] + 2 Plastoquinone-9 [chloroplast] + 0.00847227 prot_G00024 [chloroplast] + 0.00585607 prot_G00137 [chloroplast] + 0.00852701 prot_G00232 [chloroplast] + 0.0043989 prot_G00284 [chloroplast] + 0.00411388 prot_G00503 [chloroplast] + 0.00354605 prot_G00579 [chloroplast] + 0.0105973 prot_G00800 [chloroplast] + 0.00334461 prot_G00816 [chloroplast] + 0.00721216 prot_G01079 [chloroplast] + 0.0106965 prot_G01588 [chloroplast] + 0.0266649 prot_G01619 [chloroplast] + 0.0170967 prot_G01673 [chloroplast] + 0.0033811 prot_G01740 [chloroplast] + 0.0144323 prot_P56761 [chloroplast] + 0.00342562 prot_P56779 [chloroplast] + 0.00150243 prot_P56781 [chloroplast] + 0.0025454 prot_P56782 [chloroplast] + 0.00239724 prot_P56790 [chloroplast] + 0.00163125 prot_P60129 [chloroplast] + 0.00139477 prot_P61839 [chloroplast] + 0.00161446 prot_P62095 [chloroplast] + 0.00152104 prot_P62100 [chloroplast] + 0.00138054 prot_P62109 [chloroplast] + 0.00172321 prot_P62113 [chloroplast] => O2, oxygen [chloroplast] + 4 H+, proton [thylakoidLumen] + 2 Plastoquinol-9 [chloroplast] | several | 1.10.3.9 | ATTanz_1_CG10360 and ATTanz_1_CG10500 and ATTanz_1_CG11160 and ATTanz_1_CG11250 and ATTanz_1_1G15490 and ATTanz_1_1G42390 and ATTanz_1_1G59910 and ATTanz_1_1G70640 and ATTanz_1_2G14190 and ATTanz_1_2G29960 and ATTanz_1_3G30260 and ATTanz_1_3G46540 and ATTanz_1_4G28350 and AtCg00070 and AtCg00080 and AtCg00220 and AtCg00270 and AtCg00300 and AtCg00550 and AtCg00560 and AtCg00570 and AtCg00580 and AtCg00690 and AtCg00700 | -
photosystem II | 2 H2O, water [chloroplast] + 4 H+, proton [chloroplast] + 4 Photon [chloroplast] + 2 Plastoquinone-9 [chloroplast] + 0.00847227 prot_G00024 [chloroplast] + 0.00585607 prot_G00137 [chloroplast] + 0.00852701 prot_G00232 [chloroplast] + 0.0043989 prot_G00284 [chloroplast] + 0.00411388 prot_G00503 [chloroplast] + 0.00354605 prot_G00579 [chloroplast] + 0.0105973 prot_G00800 [chloroplast] + 0.00334461 prot_G00816 [chloroplast] + 0.00721216 prot_G01079 [chloroplast] + 0.0106965 prot_G01588 [chloroplast] + 0.0266649 prot_G01619 [chloroplast] + 0.0033811 prot_G01664 [chloroplast] + 0.0170967 prot_G01717 [chloroplast] + 0.0144323 prot_P56761 [chloroplast] + 0.00342562 prot_P56779 [chloroplast] + 0.00150243 prot_P56781 [chloroplast] + 0.0025454 prot_P56782 [chloroplast] + 0.00239724 prot_P56790 [chloroplast] + 0.00163125 prot_P60129 [chloroplast] + 0.00139477 prot_P61839 [chloroplast] + 0.00161446 prot_P62095 [chloroplast] + 0.00152104 prot_P62100 [chloroplast] + 0.00138054 prot_P62109 [chloroplast] + 0.00172321 prot_P62113 [chloroplast] => O2, oxygen [chloroplast] + 4 H+, proton [thylakoidLumen] + 2 Plastoquinol-9 [chloroplast] | several | 1.10.3.9 | ATTanz_1_CG10360 and ATTanz_1_CG10500 and ATTanz_1_CG11150 and ATTanz_1_CG11260 and ATTanz_1_1G15490 and ATTanz_1_1G42390 and ATTanz_1_1G59910 and ATTanz_1_1G70640 and ATTanz_1_2G14190 and ATTanz_1_2G29960 and ATTanz_1_3G30260 and ATTanz_1_3G46540 and ATTanz_1_4G28350 and AtCg00070 and AtCg00080 and AtCg00220 and AtCg00270 and AtCg00300 and AtCg00550 and AtCg00560 and AtCg00570 and AtCg00580 and AtCg00690 and AtCg00700 | -
photosystem II | 2 H2O, water [chloroplast] + 4 H+, proton [chloroplast] + 4 Photon [chloroplast] + 2 Plastoquinone-9 [chloroplast] + 0.00847227 prot_G00024 [chloroplast] + 0.00585607 prot_G00137 [chloroplast] + 0.00852701 prot_G00232 [chloroplast] + 0.0043989 prot_G00284 [chloroplast] + 0.00411388 prot_G00503 [chloroplast] + 0.00354605 prot_G00579 [chloroplast] + 0.0105973 prot_G00800 [chloroplast] + 0.00334461 prot_G00816 [chloroplast] + 0.00721216 prot_G01079 [chloroplast] + 0.0033811 prot_G01636 [chloroplast] + 0.0266649 prot_G01696 [chloroplast] + 0.0118793 prot_G01706 [chloroplast] + 0.0170967 prot_G01731 [chloroplast] + 0.0144323 prot_P56761 [chloroplast] + 0.00342562 prot_P56779 [chloroplast] + 0.00150243 prot_P56781 [chloroplast] + 0.0025454 prot_P56782 [chloroplast] + 0.00239724 prot_P56790 [chloroplast] + 0.00163125 prot_P60129 [chloroplast] + 0.00139477 prot_P61839 [chloroplast] + 0.00161446 prot_P62095 [chloroplast] + 0.00152104 prot_P62100 [chloroplast] + 0.00138054 prot_P62109 [chloroplast] + 0.00172321 prot_P62113 [chloroplast] => O2, oxygen [chloroplast] + 4 H+, proton [thylakoidLumen] + 2 Plastoquinol-9 [chloroplast] | several | 1.10.3.9 | ATTanz_1_CG10190 and ATTanz_1_CG10590 and ATTanz_1_CG11040 and ATTanz_1_CG11450 and ATTanz_1_1G15490 and ATTanz_1_1G42390 and ATTanz_1_1G59910 and ATTanz_1_1G70640 and ATTanz_1_2G14190 and ATTanz_1_2G29960 and ATTanz_1_3G30260 and ATTanz_1_3G46540 and ATTanz_1_4G28350 and AtCg00070 and AtCg00080 and AtCg00220 and AtCg00270 and AtCg00300 and AtCg00550 and AtCg00560 and AtCg00570 and AtCg00580 and AtCg00690 and AtCg00700 | -
photosystem II | 2 H2O, water [chloroplast] + 4 H+, proton [chloroplast] + 4 Photon [chloroplast] + 2 Plastoquinone-9 [chloroplast] + 0.00847227 prot_G00024 [chloroplast] + 0.00585607 prot_G00137 [chloroplast] + 0.00852701 prot_G00232 [chloroplast] + 0.0043989 prot_G00284 [chloroplast] + 0.00411388 prot_G00503 [chloroplast] + 0.00354605 prot_G00579 [chloroplast] + 0.0105973 prot_G00800 [chloroplast] + 0.00334461 prot_G00816 [chloroplast] + 0.00721216 prot_G01079 [chloroplast] + 0.0170967 prot_G01601 [chloroplast] + 0.0266649 prot_G01696 [chloroplast] + 0.0118793 prot_G01706 [chloroplast] + 0.0033811 prot_G01722 [chloroplast] + 0.0144323 prot_P56761 [chloroplast] + 0.00342562 prot_P56779 [chloroplast] + 0.00150243 prot_P56781 [chloroplast] + 0.0025454 prot_P56782 [chloroplast] + 0.00239724 prot_P56790 [chloroplast] + 0.00163125 prot_P60129 [chloroplast] + 0.00139477 prot_P61839 [chloroplast] + 0.00161446 prot_P62095 [chloroplast] + 0.00152104 prot_P62100 [chloroplast] + 0.00138054 prot_P62109 [chloroplast] + 0.00172321 prot_P62113 [chloroplast] => O2, oxygen [chloroplast] + 4 H+, proton [thylakoidLumen] + 2 Plastoquinol-9 [chloroplast] | several | 1.10.3.9 | ATTanz_1_CG10190 and ATTanz_1_CG10590 and ATTanz_1_CG11030 and ATTanz_1_CG11460 and ATTanz_1_1G15490 and ATTanz_1_1G42390 and ATTanz_1_1G59910 and ATTanz_1_1G70640 and ATTanz_1_2G14190 and ATTanz_1_2G29960 and ATTanz_1_3G30260 and ATTanz_1_3G46540 and ATTanz_1_4G28350 and AtCg00070 and AtCg00080 and AtCg00220 and AtCg00270 and AtCg00300 and AtCg00550 and AtCg00560 and AtCg00570 and AtCg00580 and AtCg00690 and AtCg00700 | -
photosystem II | 2 H2O, water [chloroplast] + 4 H+, proton [chloroplast] + 4 Photon [chloroplast] + 2 Plastoquinone-9 [chloroplast] + 0.00847227 prot_G00024 [chloroplast] + 0.00585607 prot_G00137 [chloroplast] + 0.00852701 prot_G00232 [chloroplast] + 0.0043989 prot_G00284 [chloroplast] + 0.00411388 prot_G00503 [chloroplast] + 0.00354605 prot_G00579 [chloroplast] + 0.0105973 prot_G00800 [chloroplast] + 0.00334461 prot_G00816 [chloroplast] + 0.00721216 prot_G01079 [chloroplast] + 0.0106965 prot_G01588 [chloroplast] + 0.0266649 prot_G01696 [chloroplast] + 0.0170967 prot_G01717 [chloroplast] + 0.0033811 prot_G01740 [chloroplast] + 0.0144323 prot_P56761 [chloroplast] + 0.00342562 prot_P56779 [chloroplast] + 0.00150243 prot_P56781 [chloroplast] + 0.0025454 prot_P56782 [chloroplast] + 0.00239724 prot_P56790 [chloroplast] + 0.00163125 prot_P60129 [chloroplast] + 0.00139477 prot_P61839 [chloroplast] + 0.00161446 prot_P62095 [chloroplast] + 0.00152104 prot_P62100 [chloroplast] + 0.00138054 prot_P62109 [chloroplast] + 0.00172321 prot_P62113 [chloroplast] => O2, oxygen [chloroplast] + 4 H+, proton [thylakoidLumen] + 2 Plastoquinol-9 [chloroplast] | several | 1.10.3.9 | ATTanz_1_CG10360 and ATTanz_1_CG10590 and ATTanz_1_CG11150 and ATTanz_1_CG11160 and ATTanz_1_1G15490 and ATTanz_1_1G42390 and ATTanz_1_1G59910 and ATTanz_1_1G70640 and ATTanz_1_2G14190 and ATTanz_1_2G29960 and ATTanz_1_3G30260 and ATTanz_1_3G46540 and ATTanz_1_4G28350 and AtCg00070 and AtCg00080 and AtCg00220 and AtCg00270 and AtCg00300 and AtCg00550 and AtCg00560 and AtCg00570 and AtCg00580 and AtCg00690 and AtCg00700 | -
photosystem II | 2 H2O, water [chloroplast] + 4 H+, proton [chloroplast] + 4 Photon [chloroplast] + 2 Plastoquinone-9 [chloroplast] + 0.00847227 prot_G00024 [chloroplast] + 0.00585607 prot_G00137 [chloroplast] + 0.00852701 prot_G00232 [chloroplast] + 0.0043989 prot_G00284 [chloroplast] + 0.00411388 prot_G00503 [chloroplast] + 0.00354605 prot_G00579 [chloroplast] + 0.0105973 prot_G00800 [chloroplast] + 0.00334461 prot_G00816 [chloroplast] + 0.00721216 prot_G01079 [chloroplast] + 0.0118793 prot_G01575 [chloroplast] + 0.0033811 prot_G01664 [chloroplast] + 0.0266649 prot_G01698 [chloroplast] + 0.0167511 prot_G01767 [chloroplast] + 0.0144323 prot_P56761 [chloroplast] + 0.00342562 prot_P56779 [chloroplast] + 0.00150243 prot_P56781 [chloroplast] + 0.0025454 prot_P56782 [chloroplast] + 0.00239724 prot_P56790 [chloroplast] + 0.00163125 prot_P60129 [chloroplast] + 0.00139477 prot_P61839 [chloroplast] + 0.00161446 prot_P62095 [chloroplast] + 0.00152104 prot_P62100 [chloroplast] + 0.00138054 prot_P62109 [chloroplast] + 0.00172321 prot_P62113 [chloroplast] => O2, oxygen [chloroplast] + 4 H+, proton [thylakoidLumen] + 2 Plastoquinol-9 [chloroplast] | several | 1.10.3.9 | ATTanz_1_CG10110 and ATTanz_1_CG10540 and ATTanz_1_CG11260 and ATTanz_1_CG11350 and ATTanz_1_1G15490 and ATTanz_1_1G42390 and ATTanz_1_1G59910 and ATTanz_1_1G70640 and ATTanz_1_2G14190 and ATTanz_1_2G29960 and ATTanz_1_3G30260 and ATTanz_1_3G46540 and ATTanz_1_4G28350 and AtCg00070 and AtCg00080 and AtCg00220 and AtCg00270 and AtCg00300 and AtCg00550 and AtCg00560 and AtCg00570 and AtCg00580 and AtCg00690 and AtCg00700 | -
photosystem II | 2 H2O, water [chloroplast] + 4 H+, proton [chloroplast] + 4 Photon [chloroplast] + 2 Plastoquinone-9 [chloroplast] + 0.00847227 prot_G00024 [chloroplast] + 0.00585607 prot_G00137 [chloroplast] + 0.00852701 prot_G00232 [chloroplast] + 0.0043989 prot_G00284 [chloroplast] + 0.00411388 prot_G00503 [chloroplast] + 0.00354605 prot_G00579 [chloroplast] + 0.0105973 prot_G00800 [chloroplast] + 0.00334461 prot_G00816 [chloroplast] + 0.00721216 prot_G01079 [chloroplast] + 0.0118793 prot_G01575 [chloroplast] + 0.0170967 prot_G01673 [chloroplast] + 0.0266649 prot_G01698 [chloroplast] + 0.0033811 prot_G01765 [chloroplast] + 0.0144323 prot_P56761 [chloroplast] + 0.00342562 prot_P56779 [chloroplast] + 0.00150243 prot_P56781 [chloroplast] + 0.0025454 prot_P56782 [chloroplast] + 0.00239724 prot_P56790 [chloroplast] + 0.00163125 prot_P60129 [chloroplast] + 0.00139477 prot_P61839 [chloroplast] + 0.00161446 prot_P62095 [chloroplast] + 0.00152104 prot_P62100 [chloroplast] + 0.00138054 prot_P62109 [chloroplast] + 0.00172321 prot_P62113 [chloroplast] => O2, oxygen [chloroplast] + 4 H+, proton [thylakoidLumen] + 2 Plastoquinol-9 [chloroplast] | several | 1.10.3.9 | ATTanz_1_CG10110 and ATTanz_1_CG10540 and ATTanz_1_CG11250 and ATTanz_1_CG11360 and ATTanz_1_1G15490 and ATTanz_1_1G42390 and ATTanz_1_1G59910 and ATTanz_1_1G70640 and ATTanz_1_2G14190 and ATTanz_1_2G29960 and ATTanz_1_3G30260 and ATTanz_1_3G46540 and ATTanz_1_4G28350 and AtCg00070 and AtCg00080 and AtCg00220 and AtCg00270 and AtCg00300 and AtCg00550 and AtCg00560 and AtCg00570 and AtCg00580 and AtCg00690 and AtCg00700 | -
photosystem II | 2 H2O, water [chloroplast] + 4 H+, proton [chloroplast] + 4 Photon [chloroplast] + 2 Plastoquinone-9 [chloroplast] + 0.00847227 prot_G00024 [chloroplast] + 0.00585607 prot_G00137 [chloroplast] + 0.00852701 prot_G00232 [chloroplast] + 0.0043989 prot_G00284 [chloroplast] + 0.00411388 prot_G00503 [chloroplast] + 0.00354605 prot_G00579 [chloroplast] + 0.0105973 prot_G00800 [chloroplast] + 0.00334461 prot_G00816 [chloroplast] + 0.00721216 prot_G01079 [chloroplast] + 0.0118793 prot_G01575 [chloroplast] + 0.0266649 prot_G01698 [chloroplast] + 0.0170967 prot_G01731 [chloroplast] + 0.0033811 prot_G01740 [chloroplast] + 0.0144323 prot_P56761 [chloroplast] + 0.00342562 prot_P56779 [chloroplast] + 0.00150243 prot_P56781 [chloroplast] + 0.0025454 prot_P56782 [chloroplast] + 0.00239724 prot_P56790 [chloroplast] + 0.00163125 prot_P60129 [chloroplast] + 0.00139477 prot_P61839 [chloroplast] + 0.00161446 prot_P62095 [chloroplast] + 0.00152104 prot_P62100 [chloroplast] + 0.00138054 prot_P62109 [chloroplast] + 0.00172321 prot_P62113 [chloroplast] => O2, oxygen [chloroplast] + 4 H+, proton [thylakoidLumen] + 2 Plastoquinol-9 [chloroplast] | several | 1.10.3.9 | ATTanz_1_CG10110 and ATTanz_1_CG10540 and ATTanz_1_CG11160 and ATTanz_1_CG11450 and ATTanz_1_1G15490 and ATTanz_1_1G42390 and ATTanz_1_1G59910 and ATTanz_1_1G70640 and ATTanz_1_2G14190 and ATTanz_1_2G29960 and ATTanz_1_3G30260 and ATTanz_1_3G46540 and ATTanz_1_4G28350 and AtCg00070 and AtCg00080 and AtCg00220 and AtCg00270 and AtCg00300 and AtCg00550 and AtCg00560 and AtCg00570 and AtCg00580 and AtCg00690 and AtCg00700 | -
photosystem II | 2 H2O, water [chloroplast] + 4 H+, proton [chloroplast] + 4 Photon [chloroplast] + 2 Plastoquinone-9 [chloroplast] + 0.00847227 prot_G00024 [chloroplast] + 0.00585607 prot_G00137 [chloroplast] + 0.00852701 prot_G00232 [chloroplast] + 0.0043989 prot_G00284 [chloroplast] + 0.00411388 prot_G00503 [chloroplast] + 0.00354605 prot_G00579 [chloroplast] + 0.0105973 prot_G00800 [chloroplast] + 0.00334461 prot_G00816 [chloroplast] + 0.00721216 prot_G01079 [chloroplast] + 0.0118793 prot_G01575 [chloroplast] + 0.0266649 prot_G01698 [chloroplast] + 0.0170967 prot_G01717 [chloroplast] + 0.0033811 prot_G01722 [chloroplast] + 0.0144323 prot_P56761 [chloroplast] + 0.00342562 prot_P56779 [chloroplast] + 0.00150243 prot_P56781 [chloroplast] + 0.0025454 prot_P56782 [chloroplast] + 0.00239724 prot_P56790 [chloroplast] + 0.00163125 prot_P60129 [chloroplast] + 0.00139477 prot_P61839 [chloroplast] + 0.00161446 prot_P62095 [chloroplast] + 0.00152104 prot_P62100 [chloroplast] + 0.00138054 prot_P62109 [chloroplast] + 0.00172321 prot_P62113 [chloroplast] => O2, oxygen [chloroplast] + 4 H+, proton [thylakoidLumen] + 2 Plastoquinol-9 [chloroplast] | several | 1.10.3.9 | ATTanz_1_CG10110 and ATTanz_1_CG10540 and ATTanz_1_CG11150 and ATTanz_1_CG11460 and ATTanz_1_1G15490 and ATTanz_1_1G42390 and ATTanz_1_1G59910 and ATTanz_1_1G70640 and ATTanz_1_2G14190 and ATTanz_1_2G29960 and ATTanz_1_3G30260 and ATTanz_1_3G46540 and ATTanz_1_4G28350 and AtCg00070 and AtCg00080 and AtCg00220 and AtCg00270 and AtCg00300 and AtCg00550 and AtCg00560 and AtCg00570 and AtCg00580 and AtCg00690 and AtCg00700 | -
photosystem II | 2 H2O, water [chloroplast] + 4 H+, proton [chloroplast] + 4 Photon [chloroplast] + 2 Plastoquinone-9 [chloroplast] + 0.00847227 prot_G00024 [chloroplast] + 0.00585607 prot_G00137 [chloroplast] + 0.00852701 prot_G00232 [chloroplast] + 0.0043989 prot_G00284 [chloroplast] + 0.00411388 prot_G00503 [chloroplast] + 0.00354605 prot_G00579 [chloroplast] + 0.0105973 prot_G00800 [chloroplast] + 0.00334461 prot_G00816 [chloroplast] + 0.00721216 prot_G01079 [chloroplast] + 0.0118793 prot_G01575 [chloroplast] + 0.0033811 prot_G01684 [chloroplast] + 0.0170967 prot_G01717 [chloroplast] + 0.014829 prot_G01779 [chloroplast] + 0.0144323 prot_P56761 [chloroplast] + 0.00342562 prot_P56779 [chloroplast] + 0.00150243 prot_P56781 [chloroplast] + 0.0025454 prot_P56782 [chloroplast] + 0.00239724 prot_P56790 [chloroplast] + 0.00163125 prot_P60129 [chloroplast] + 0.00139477 prot_P61839 [chloroplast] + 0.00161446 prot_P62095 [chloroplast] + 0.00152104 prot_P62100 [chloroplast] + 0.00138054 prot_P62109 [chloroplast] + 0.00172321 prot_P62113 [chloroplast] => O2, oxygen [chloroplast] + 4 H+, proton [thylakoidLumen] + 2 Plastoquinol-9 [chloroplast] | several | 1.10.3.9 | ATTanz_1_CG10110 and ATTanz_1_CG10430 and ATTanz_1_CG11150 and ATTanz_1_CG11570 and ATTanz_1_1G15490 and ATTanz_1_1G42390 and ATTanz_1_1G59910 and ATTanz_1_1G70640 and ATTanz_1_2G14190 and ATTanz_1_2G29960 and ATTanz_1_3G30260 and ATTanz_1_3G46540 and ATTanz_1_4G28350 and AtCg00070 and AtCg00080 and AtCg00220 and AtCg00270 and AtCg00300 and AtCg00550 and AtCg00560 and AtCg00570 and AtCg00580 and AtCg00690 and AtCg00700 | -
photosystem II | 2 H2O, water [chloroplast] + 4 H+, proton [chloroplast] + 4 Photon [chloroplast] + 2 Plastoquinone-9 [chloroplast] + 0.00847227 prot_G00024 [chloroplast] + 0.00585607 prot_G00137 [chloroplast] + 0.00852701 prot_G00232 [chloroplast] + 0.0043989 prot_G00284 [chloroplast] + 0.00411388 prot_G00503 [chloroplast] + 0.00354605 prot_G00579 [chloroplast] + 0.00334461 prot_G00816 [chloroplast] + 0.00721216 prot_G01079 [chloroplast] + 0.0106338 prot_G01365 [chloroplast] + 0.0118793 prot_G01589 [chloroplast] + 0.0266649 prot_G01698 [chloroplast] + 0.0033811 prot_G01765 [chloroplast] + 0.0167511 prot_G01767 [chloroplast] + 0.0144323 prot_P56761 [chloroplast] + 0.00342562 prot_P56779 [chloroplast] + 0.00150243 prot_P56781 [chloroplast] + 0.0025454 prot_P56782 [chloroplast] + 0.00239724 prot_P56790 [chloroplast] + 0.00163125 prot_P60129 [chloroplast] + 0.00139477 prot_P61839 [chloroplast] + 0.00161446 prot_P62095 [chloroplast] + 0.00152104 prot_P62100 [chloroplast] + 0.00138054 prot_P62109 [chloroplast] + 0.00172321 prot_P62113 [chloroplast] => O2, oxygen [chloroplast] + 4 H+, proton [thylakoidLumen] + 2 Plastoquinol-9 [chloroplast] | several | 1.10.3.9 | ATTanz_1_CG10300 and ATTanz_1_CG10540 and ATTanz_1_CG11350 and ATTanz_1_CG11360 and ATTanz_1_1G15490 and ATTanz_1_1G42390 and ATTanz_1_1G59910 and ATTanz_1_1G70640 and ATTanz_1_2G14190 and ATTanz_1_2G29960 and ATTanz_1_3G30260 and ATTanz_1_4G28350 and ATTanz_1_5G66040 and AtCg00070 and AtCg00080 and AtCg00220 and AtCg00270 and AtCg00300 and AtCg00550 and AtCg00560 and AtCg00570 and AtCg00580 and AtCg00690 and AtCg00700 | -
photosystem II | 2 H2O, water [chloroplast] + 4 H+, proton [chloroplast] + 4 Photon [chloroplast] + 2 Plastoquinone-9 [chloroplast] + 0.00847227 prot_G00024 [chloroplast] + 0.00585607 prot_G00137 [chloroplast] + 0.00852701 prot_G00232 [chloroplast] + 0.0043989 prot_G00284 [chloroplast] + 0.00411388 prot_G00503 [chloroplast] + 0.00354605 prot_G00579 [chloroplast] + 0.0105973 prot_G00800 [chloroplast] + 0.00334461 prot_G00816 [chloroplast] + 0.00721216 prot_G01079 [chloroplast] + 0.0266649 prot_G01619 [chloroplast] + 0.0033811 prot_G01684 [chloroplast] + 0.0170967 prot_G01717 [chloroplast] + 0.0118793 prot_G01726 [chloroplast] + 0.0144323 prot_P56761 [chloroplast] + 0.00342562 prot_P56779 [chloroplast] + 0.00150243 prot_P56781 [chloroplast] + 0.0025454 prot_P56782 [chloroplast] + 0.00239724 prot_P56790 [chloroplast] + 0.00163125 prot_P60129 [chloroplast] + 0.00139477 prot_P61839 [chloroplast] + 0.00161446 prot_P62095 [chloroplast] + 0.00152104 prot_P62100 [chloroplast] + 0.00138054 prot_P62109 [chloroplast] + 0.00172321 prot_P62113 [chloroplast] => O2, oxygen [chloroplast] + 4 H+, proton [thylakoidLumen] + 2 Plastoquinol-9 [chloroplast] | several | 1.10.3.9 | ATTanz_1_CG10040 and ATTanz_1_CG10500 and ATTanz_1_CG11150 and ATTanz_1_CG11570 and ATTanz_1_1G15490 and ATTanz_1_1G42390 and ATTanz_1_1G59910 and ATTanz_1_1G70640 and ATTanz_1_2G14190 and ATTanz_1_2G29960 and ATTanz_1_3G30260 and ATTanz_1_3G46540 and ATTanz_1_4G28350 and AtCg00070 and AtCg00080 and AtCg00220 and AtCg00270 and AtCg00300 and AtCg00550 and AtCg00560 and AtCg00570 and AtCg00580 and AtCg00690 and AtCg00700 | -
photosystem II | 2 H2O, water [chloroplast] + 4 H+, proton [chloroplast] + 4 Photon [chloroplast] + 2 Plastoquinone-9 [chloroplast] + 0.00847227 prot_G00024 [chloroplast] + 0.00585607 prot_G00137 [chloroplast] + 0.00852701 prot_G00232 [chloroplast] + 0.0043989 prot_G00284 [chloroplast] + 0.00411388 prot_G00503 [chloroplast] + 0.00354605 prot_G00579 [chloroplast] + 0.0105973 prot_G00800 [chloroplast] + 0.00334461 prot_G00816 [chloroplast] + 0.00721216 prot_G01079 [chloroplast] + 0.0162694 prot_G01576 [chloroplast] + 0.0106965 prot_G01588 [chloroplast] + 0.0033811 prot_G01684 [chloroplast] + 0.0266649 prot_G01696 [chloroplast] + 0.0144323 prot_P56761 [chloroplast] + 0.00342562 prot_P56779 [chloroplast] + 0.00150243 prot_P56781 [chloroplast] + 0.0025454 prot_P56782 [chloroplast] + 0.00239724 prot_P56790 [chloroplast] + 0.00163125 prot_P60129 [chloroplast] + 0.00139477 prot_P61839 [chloroplast] + 0.00161446 prot_P62095 [chloroplast] + 0.00152104 prot_P62100 [chloroplast] + 0.00138054 prot_P62109 [chloroplast] + 0.00172321 prot_P62113 [chloroplast] => O2, oxygen [chloroplast] + 4 H+, proton [thylakoidLumen] + 2 Plastoquinol-9 [chloroplast] | several | 1.10.3.9 | ATTanz_1_CG10360 and ATTanz_1_CG10590 and ATTanz_1_CG10730 and ATTanz_1_CG11570 and ATTanz_1_1G15490 and ATTanz_1_1G42390 and ATTanz_1_1G59910 and ATTanz_1_1G70640 and ATTanz_1_2G14190 and ATTanz_1_2G29960 and ATTanz_1_3G30260 and ATTanz_1_3G46540 and ATTanz_1_4G28350 and AtCg00070 and AtCg00080 and AtCg00220 and AtCg00270 and AtCg00300 and AtCg00550 and AtCg00560 and AtCg00570 and AtCg00580 and AtCg00690 and AtCg00700 | -
photosystem II | 2 H2O, water [chloroplast] + 4 H+, proton [chloroplast] + 4 Photon [chloroplast] + 2 Plastoquinone-9 [chloroplast] + 0.00847227 prot_G00024 [chloroplast] + 0.00585607 prot_G00137 [chloroplast] + 0.00852701 prot_G00232 [chloroplast] + 0.0043989 prot_G00284 [chloroplast] + 0.00411388 prot_G00503 [chloroplast] + 0.00354605 prot_G00579 [chloroplast] + 0.0105973 prot_G00800 [chloroplast] + 0.00334461 prot_G00816 [chloroplast] + 0.00721216 prot_G01079 [chloroplast] + 0.0106965 prot_G01588 [chloroplast] + 0.0266649 prot_G01619 [chloroplast] + 0.0033811 prot_G01636 [chloroplast] + 0.0167511 prot_G01767 [chloroplast] + 0.0144323 prot_P56761 [chloroplast] + 0.00342562 prot_P56779 [chloroplast] + 0.00150243 prot_P56781 [chloroplast] + 0.0025454 prot_P56782 [chloroplast] + 0.00239724 prot_P56790 [chloroplast] + 0.00163125 prot_P60129 [chloroplast] + 0.00139477 prot_P61839 [chloroplast] + 0.00161446 prot_P62095 [chloroplast] + 0.00152104 prot_P62100 [chloroplast] + 0.00138054 prot_P62109 [chloroplast] + 0.00172321 prot_P62113 [chloroplast] => O2, oxygen [chloroplast] + 4 H+, proton [thylakoidLumen] + 2 Plastoquinol-9 [chloroplast] | several | 1.10.3.9 | ATTanz_1_CG10360 and ATTanz_1_CG10500 and ATTanz_1_CG11040 and ATTanz_1_CG11350 and ATTanz_1_1G15490 and ATTanz_1_1G42390 and ATTanz_1_1G59910 and ATTanz_1_1G70640 and ATTanz_1_2G14190 and ATTanz_1_2G29960 and ATTanz_1_3G30260 and ATTanz_1_3G46540 and ATTanz_1_4G28350 and AtCg00070 and AtCg00080 and AtCg00220 and AtCg00270 and AtCg00300 and AtCg00550 and AtCg00560 and AtCg00570 and AtCg00580 and AtCg00690 and AtCg00700 | -

Subsystem: Lightreactions